AGORA2 Acinetobacter calcoaceticus NIPH 13: Inositol phosphate metabolism
Organism: Acinetobacter calcoaceticus NIPH 13
8 reactions and 11 genes.

1. 1-Phosphatidyl-1D-Myo-Inositol-3, 4-Bisphosphate 4-Phosphohydrolase (HMR_6549), EC 3.1.3.66
   H2O + 1-phosphatidyl-1D-myo-inositol 3,4-bisphosphate(5-) => 1-phosphatidyl-1D-myo-inositol 3-phosphate(3-) + phosphate  (cytosol)
   Genes: F997_RS12680
   Rhea 17196; KEGG R07299

2. Inositol-1, 4, 5-Trisphosphate 3-Kinase (MI145PK)
   ATP + 1D-myo-inositol 1,4,5-trisphosphate(6-) => ADP + H+ + 1D-myo-inositol 1,3,4,5-tetrakisphosphate(8-)  (cytosol)
   Genes: WP_004642624.1 or F997_RS12490
   MetaNetX MNXR101564

3. Myo-Inositol 1-Phosphatase (MI1PP), EC 3.1.3.25
   H2O + 1D-myo-inositol 1-phosphate(2-) => myo-inositol + phosphate  (cytosol)
   Genes: F997_RS02110
   Rhea 27673; KEGG R01185; MetaNetX MNXR101570

4. Inositol-3, 4-Bisphosphate 4-Phosphatase (MI34PP), EC 3.1.3.66
   H2O + 1D-myo-Inositol 3,4-bisphosphate => 1D-myo-inositol 3-phosphate(2-) + phosphate  (cytosol)
   Genes: F997_RS12680
   MetaNetX MNXR100776

5. Myo-Inositol 3-Phosphatase (MI3PP), EC 3.1.3.25
   H2O + 1D-myo-inositol 3-phosphate(2-) => myo-inositol + phosphate  (cytosol)
   Genes: F997_RS02110
   Rhea 30742; KEGG R01187; MetaNetX MNXR101574

6. Myo-Inositol 4-Phosphatase (MI4PP), EC 3.1.3.25
   H2O + 1D-myo-inositol 4-phosphate(2-) => myo-inositol + phosphate  (cytosol)
   Genes: F997_RS02110
   Rhea 30738; KEGG R01186; MetaNetX MNXR101579

7. myo-Inositol-hexakisphosphate 6-phosphohydrolase (MINOHPPH)
   H2O + myo-inositol hexakisphosphate(12-) <=> myo-inositol 1,3,4,5,6-pentakisphosphate(10-) + phosphate  (cytosol)
   Genes: F997_RS01225 or F997_RS06255 or F997_RS03645 or F997_RS01780 or F997_RS17385 or WP_004639064.1

8. ATP:1-phosphatidyl-1D-myo-inositol-4-phosphate 5-phosphotransferase (PMIPPT)
   ATP + 1-phosphatidyl-1D-myo-inositol 4-phosphate(3-) <=> ADP + H+ + phosphatidylinositol 4,5-bisphosphate  (cytosol)
   Genes: aroK

Genes: F997_RS12680, WP_004642624.1, F997_RS12490, F997_RS02110, F997_RS01225, F997_RS06255, F997_RS03645, F997_RS01780, F997_RS17385, WP_004639064.1, aroK